Riboflavin metabolism - Cutibacterium acnes TypeIA2 P.acn33
KEGG pathway paz00740
Organism: Cutibacterium acnes TypeIA2 P.acn33 (Prokaryotes > Bacteria > Actinomycetota > Cutibacterium)
Genes are placed on KEGG's reference pathway by orthology. The organism may not use every step.
Class: Metabolism > Metabolism of cofactors and vitamins

## Riboflavin biosynthesis, plants and bacteria, GTP => riboflavin/FMN/FAD (module M00125, partly present)
1) GTP => 2,5-Diamino-6-(5-phospho-D-ribosylamino)pyrimidin-4(3H)-one. GTP + 4 H2O <=> Formate + 2,5-Diamino-6-(5-phospho-D-ribosylamino)pyrimidin-4(3H)-one + 2 Orthophosphate (R00425, EC 3.5.4.25). Catalysed by 3,4-dihydroxy 2-butanone 4-phosphate synthase / GTP cyclohydrolase II: TIA2EST2_08520.
2) 2,5-Diamino-6-(5-phospho-D-ribosylamino)pyrimidin-4(3H)-one => 5-Amino-6-(5'-phosphoribosylamino)uracil. 2,5-Diamino-6-(5-phospho-D-ribosylamino)pyrimidin-4(3H)-one + H2O <=> 5-Amino-6-(5'-phosphoribosylamino)uracil + Ammonia (R03459, EC 3.5.4.26). Catalysed by diaminohydroxyphosphoribosylaminopyrimidine deaminase / 5-amino-6-(5-phosphoribosylamino)uracil reductase: TIA2EST2_08530.
3) 5-Amino-6-(5'-phosphoribosylamino)uracil => 5-Amino-6-(5'-phospho-D-ribitylamino)uracil. 5-Amino-6-(5'-phospho-D-ribitylamino)uracil + NADP+ <=> 5-Amino-6-(5'-phosphoribosylamino)uracil + NADPH + H+ (R03458, EC 1.1.1.193). Catalysed by diaminohydroxyphosphoribosylaminopyrimidine deaminase / 5-amino-6-(5-phosphoribosylamino)uracil reductase: TIA2EST2_08530.
4) 5-Amino-6-(5'-phospho-D-ribitylamino)uracil => 5-Amino-6-(1-D-ribitylamino)uracil. Reaction R07280. No gene is listed for this step.
5) New starting compound: D-Ribulose 5-phosphate => L-3,4-Dihydroxybutan-2-one 4-phosphate. D-Ribulose 5-phosphate <=> L-3,4-Dihydroxybutan-2-one 4-phosphate + Formate (R07281, EC 4.1.99.12). Catalysed by 3,4-dihydroxy 2-butanone 4-phosphate synthase / GTP cyclohydrolase II: TIA2EST2_08520.
6) 5-Amino-6-(1-D-ribitylamino)uracil + L-3,4-Dihydroxybutan-2-one 4-phosphate => 6,7-Dimethyl-8-(D-ribityl)lumazine. 5-Amino-6-(1-D-ribitylamino)uracil + L-3,4-Dihydroxybutan-2-one 4-phosphate <=> 6,7-Dimethyl-8-(D-ribityl)lumazine + 2 H2O + Orthophosphate (R04457, EC 2.5.1.78). Catalysed by 6,7-dimethyl-8-ribityllumazine synthase: ribH (TIA2EST2_08515).
7) 6,7-Dimethyl-8-(D-ribityl)lumazine => Riboflavin. 2 6,7-Dimethyl-8-(D-ribityl)lumazine <=> Riboflavin + 5-Amino-6-(1-D-ribitylamino)uracil (R00066, EC 2.5.1.9). Catalysed by riboflavin synthase: TIA2EST2_08525.
8) Riboflavin => FMN. ATP + Riboflavin <=> ADP + FMN (R00549, EC 2.7.1.26). Catalysed by riboflavin kinase / FMN adenylyltransferase: TIA2EST2_07305; riboflavin kinase / FMN hydrolase: TIA2EST2_00300.
9) FMN => FAD. ATP + FMN <=> Diphosphate + FAD (R00161, EC 2.7.7.2). Catalysed by riboflavin kinase / FMN adenylyltransferase: TIA2EST2_07305.

## Further reactions
- FMN => Riboflavin. FMN + H2O <=> Riboflavin + Orthophosphate (R00548, EC 3.1.3.102). Catalysed by riboflavin kinase / FMN hydrolase: TIA2EST2_00300.
- Prenol => Dimethylallyl phosphate. Prenol + ATP <=> Dimethylallyl phosphate + ADP (R12897, EC 2.7.1.-). Catalysed by hydroxyethylthiazole kinase: TIA2EST2_04330.
